AGORA2 Campylobacter jejuni subsp doylei 269 97: ROS detoxification
Organism: Campylobacter jejuni subsp doylei 269 97
3 reactions and 9 genes.

reaction | equation | compartment | EC | gene rule | PMID
SPODM: Superoxide Dismutase | 2 H+ + 2 superoxide → Hydrogen peroxide + O2 | cytosol | 1.15.1.1 | JJD26997_RS00860 | -
THIORDXi: hydrogen peroxide reductase (thioredoxin) | Hydrogen peroxide + Reduced thioredoxin → 2 H2O + Oxidized thioredoxin | cytosol | 1.11.1.7 | WP_011990169.1 or WP_011989819.1 or WP_011989893.1 or JJD26997_RS00750 or WP_011990948.1 or WP_011990949.1 | -
r0010: Hydrogen-Peroxide:Hydrogen-Peroxide Oxidoreductase Ec:1.11.1.6 | 2 Hydrogen peroxide → 2 H2O + O2 | cytosol | 1.11.1.6 | (WP_011989616.1 or JJD26997_RS01240) or (WP_011989616.1 or JJD26997_RS01240) | -

Genes: JJD26997_RS00860, WP_011990169.1, WP_011989819.1, WP_011989893.1, JJD26997_RS00750, WP_011990948.1, WP_011990949.1, WP_011989616.1, JJD26997_RS01240